GCA_002222615.2 (dienerlab/2026_strain_course): ethylmalonyl-CoA pathway
Organism: an organism or community that the file does not name
11 reactions and 4 genes.

1. (S)-Malate:CoA ligase (ADP-forming), EC 6.2.1.9
   ATP + CoA + L-Malate => ADP + Phosphate + Malyl-CoA  (cytosol)
   Genes: CP022412_2_2616 and CP022412_2_2617

2. Methylmalonyl-CoA epimerase, EC 5.1.99.1
   L-methylmalonyl-CoA <=> D-methylmalonyl-CoA  (cytosol)

3. (3R)-3-Hydroxyacyl-CoA:NADP+ oxidoreductase, EC 1.1.1.36
   NADP + (R)-3-Hydroxyacyl-CoA <=> H+ + NADPH + 3-Oxoacyl-CoA  (cytosol)
   Genes: CP022412_2_3572

4. 3_Hydroxybutyryl_CoA_reductase, EC 1.1.1.36
   NAD + M_3_Hydroxybutyryl_CoA <=> 2 H+ + NADH + Acetoacetyl-CoA  (cytosol)
   Genes: CP022412_2_1131 or CP022412_2_3572

5. (R)-3-Hydroxybutanoyl-CoA:NADP+ oxidoreductase, EC 1.1.1.36
   H+ + NADPH + Acetoacetyl-CoA => NADP + (R)-3-Hydroxybutanoyl-CoA  (cytosol)
   Genes: CP022412_2_1131 or CP022412_2_3572

6. (S)-3-Hydroxybutanoyl-CoA:NADP+ oxidoreductase, EC 1.1.1.36
   2 H+ + NADPH + Acetoacetyl-CoA => NADP + 3-Hydroxybutanoyl-CoA  (cytosol)
   Genes: CP022412_2_1131 or CP022412_2_3572

7. (3R)-3-Hydroxyacyl-CoA:NADP+ oxidoreductase, EC 1.1.1.36
   H+ + NADPH + 3-Oxodecanoyl-CoA <=> NADP + (R)-Hydroxydecanoyl-CoA  (cytosol)
   Genes: CP022412_2_1131 or CP022412_2_3572

8. (R)-Hydroxyacyl-CoA:NADP oxidoreductase, EC 1.1.1.36
   H+ + NADPH + 3-Oxododecanoyl-CoA <=> NADP + (R)-3-Hydroxydodecanoyl-CoA  (cytosol)
   Genes: CP022412_2_1131 or CP022412_2_3572

9. (3R)-3-Hydroxyacyl-CoA:NADP+ oxidoreductase, EC 1.1.1.36
   H+ + NADPH + 3-Oxotetradecanoyl-CoA <=> NADP + (R)-3-hydroxytetradecanoyl-coa  (cytosol)
   Genes: CP022412_2_1131 or CP022412_2_3572

10. (3R)-3-Hydroxyacyl-CoA:NADP+ oxidoreductase, EC 1.1.1.36
   H+ + NADPH + 3-Oxohexanoyl-CoA <=> NADP + (R)-Hydroxyhexanoyl-CoA  (cytosol)
   Genes: CP022412_2_1131 or CP022412_2_3572

11. (3R)-3-Hydroxyacyl-CoA:NADP+ oxidoreductase, EC 1.1.1.36
   H+ + NADPH + 3-Oxooctanoyl-CoA <=> NADP + (R)-Hydroxyoctanoyl-CoA  (cytosol)
   Genes: CP022412_2_1131 or CP022412_2_3572